A KEGG organism pathway
Organism: Candidatus Endomicrobiellum trichonymphae Rs-D17 (Prokaryotes > Bacteria > Elusimicrobiota > Endomicrobiellum)
Genes are placed on KEGG's reference pathway by orthology. The organism may not use every step.
Only part of this genome's gene assignments is listed here.

Genes
  RSTT_352: polyisoprenyl-teichoic acid--peptidoglycan teichoic acid transferase [K01005; EC 2.7.8.-]

Name of this pathway: Teichoic acid biosynthesis - Candidatus Endomicrobiellum trichonymphae Rs-D17
KEGG pathway eti00552
Class: Metabolism > Glycan biosynthesis and metabolism
